# Biosynthesis of various plant secondary metabolites - Escherichia coli O45:K1:H7 S88 (ExPEC)
KEGG pathway ecz00999
Organism: Escherichia coli O45:K1:H7 S88 (ExPEC) (Prokaryotes > Bacteria > Enterobacteria > Escherichia)
Projected from a reference pathway through KEGG orthologs, so not all of it need apply to this organism.
Class: Metabolism > Biosynthesis of other secondary metabolites

Reactions
- L-Methionine => S-Adenosyl-L-methionine. Orthophosphate + Diphosphate + S-Adenosyl-L-methionine <=> ATP + L-Methionine + H2O (R00177, EC 2.5.1.6). Catalysed by S-adenosylmethionine synthetase: metK (ECS88_3224), metK (ECS88_4662).
- cis-beta-D-Glucosyl-2-hydroxycinnamate => cis-2-Hydroxycinnamate. cis-beta-D-Glucosyl-2-hydroxycinnamate + H2O <=> cis-2-Hydroxycinnamate + D-Glucose (R04998, EC 3.2.1.21). Catalysed by beta-glucosidase: bglX (ECS88_2276).
- 3-Dehydroshikimate => 3,5-Dehydroshikimate. 3-Dehydroshikimate + NADP+ <=> 3,5-Dehydroshikimate + NADPH + H+ (R12885, EC 1.1.1.25). Catalysed by shikimate dehydrogenase: aroE (ECS88_3669).

Compounds on the reference map, across all species
S-Adenosyl-L-methionine; Acetyl-CoA; Oxaloacetate; L-Aspartate; L-Methionine; Phosphoenolpyruvate; L-Tryptophan; L-Phenylalanine; L-Tyrosine; Malonyl-CoA; Anthranilate; Agmatine; p-Coumaroyl-CoA; Chorismate; Prephenate; Caffeoyl-CoA; Geranylgeranyl diphosphate; Feruloyl-CoA; trans-Cinnamate; trans,trans-Farnesyl diphosphate; Indole; Shikimate; Coniferyl alcohol; Squalene; Bergaptol; Xanthotoxol; (S)-2,3-Epoxysqualene; 1-O-Galloyl-beta-D-glucose; 3-(2-Hydroxyphenyl)propanoate; Gallate; Scopolin; Bergapten; Scopoletin; trans-2-Hydroxycinnamate; Xanthotoxin; Isopimpinellin; Dihydrocoumarin; 3-Dehydroshikimate; 5-Hydroxyxanthotoxin; Indoleglycerol phosphate; p-Coumaroylagmatine; Pentagalloylglucose; DIMBOA-glucoside; trans-beta-D-Glucosyl-2-hydroxycinnamate; Nicotianamine; (+)-Pinoresinol; cis-2-Hydroxycinnamate; cis-beta-D-Glucosyl-2-hydroxycinnamate; Coumarin; Zeaxanthin; Dronabinol; Cannabidiol; Gramine; Hordatine A; Hordatine B; Crocetin; Crocin; beta-Amyrin; Echinocystic acid; Ginsenoside Rg1; Quillaic acid; Angelicin; Esculetin; Fraxetin; Marmesin; Psoralen; Scoparone; Umbelliferone; Deoxypodophyllotoxin; Dihydroanhydropodorhizol; Lariciresinol; Matairesinol; Cannabidiolic acid; Podophyllotoxin; 3-Hydroxyindolin-2-one; Indolin-2-one; 2'-Deoxymugineic acid; 3''-Deamino-3''-oxonicotianamine; Mugineic acid; 3-Epihydroxymugineic acid; 3-Epihydroxy-2'-deoxymugineic acid; HBOA; DIBOA; DIBOA-glucoside; Picrocrocin; Safranal; Oleanolic acid; trans-Crocetin (beta-D-glucosyl) (beta-D-gentibiosyl) ester; TRIBOA-glucoside; Isoscopoletin; Osthenol; Demethylsuberosin; Secoisolariciresinol; Feruloylagmatine; (+)-Columbianetin; Crocetin dialdehyde; (3S)-3-Hydroxycyclocitral; Dammarenediol-II; beta-D-Glucosyl crocetin; Bis(beta-D-glucosyl) crocetin; beta-D-Gentiobiosyl crocetin; Cannabigerolate; 3,5,7-Trioxododecanoyl-CoA; 2,4-Dihydroxy-6-pentylbenzoate; (-)-Lariciresinol; (-)-Pinoresinol; (+)-Secoisolariciresinol; Ginsenoside Rb1; Protopanaxadiol; Protopanaxatriol; Ginsenoside Rd; Ginsenoside Rg3; Ginsenoside F2; Ginsenoside F1; beta-Citraurin; Bursehernin; (-)-5'-Demethylyatein; Pluviatolide; 6-Hydroxyferuloyl-CoA; 3-(Aminomethyl)indole; (1H-Indol-3-yl)-N-methylmethanamine; Delta9-Tetrahydrocannabinolate; Sideretin; 2,4-Dihydroxycinnamoyl-CoA; Ginsenoside C-K; (20S)-Ginsenoside Rh2; Ginsenoside Rh1; Bergamottin; Epoxybergamottin; 6',7'-Dihydroxybergamottin; 3,5-Dehydroshikimate; 5,8-Dihydroxypsoralen; 8-Hydroxybergapten; 6,7,8-Trihydroxycoumarin; Quillaic acid 3-O-beta-D-glucuronide; Quillaic acid 3-O-beta-D-galactosyl-1,2-beta-D-glucuronide; Quillaic acid 3-O-beta-D-xylosyl-1,3-(beta-D-galactosyl-1,2)-beta-D-glucuronide; Quillaic acid 3-O-alpha-L-rhamnosyl-1,3-(beta-D-galactosyl-1,2)-beta-D-glucuronide; Quillaic acid 3-O-beta-D-xylosyl-1,3-(beta-D-galactosyl-1,2)-beta-D-glucuronide-28-O-beta-D-fucoside; Quillaic acid 3-O-alpha-L-rhamnosyl-1,3-(beta-D-galactosyl-1,2)-beta-D-glucuronide-28-O-beta-D-fucoside; Quillaic acid 3-O-beta-D-xylosyl-1,3-(beta-D-galactosyl-1,2)-beta-D-glucuronide-28-O-alpha-L-rhamnosyl-1,2-beta-D-fucoside; Quillaic acid 3-O-alpha-L-rhamnosyl-1,3-(beta-D-galactosyl-1,2)-beta-D-glucuronide-28-O-alpha-L-rhamnosyl-1,2-beta-D-fucoside; Quillaic acid 3-O-beta-D-xylosyl-1,3-(beta-D-galactosyl-1,2)-beta-D-glucuronide-28-O-beta-D-xylosyl-1,4-alpha-L-rhamnosyl-1,2-beta-D-fucoside; Quillaic acid 3-O-alpha-L-rhamnosyl-1,3-(beta-D-galactosyl-1,2)-beta-D-glucuronide-28-O-beta-D-xylosyl-1,4-alpha-L-rhamnosyl-1,2-beta-D-fucoside; Quillaic acid 3-O-beta-D-xylosyl-1,3-(beta-D-galactosyl-1,2)-beta-D-glucuronide-28-O-beta-D-xylosyl-1,3-beta-D-xylosyl-1,4-alpha-L-rhamnosyl-1,2-beta-D-fucoside; Quillaic acid 3-O-alpha-L-rhamnosyl-1,3-(beta-D-galactosyl-1,2)-beta-D-glucuronide-28-O-beta-D-xylosyl-1,3-beta-D-xylosyl-1,4-alpha-L-rhamnosyl-1,2-beta-D-fucoside; Quillaic acid 3-O-beta-D-xylosyl-1,3-(beta-D-galactosyl-1,2)-beta-D-glucuronide-28-O-beta-D-apiosyl-1,3-beta-D-xylosyl-1,4-alpha-L-rhamnosyl-1,2-beta-D-fucoside; Quillaic acid 3-O-alpha-L-rhamnosyl-1,3-(beta-D-galactosyl-1,2)-beta-D-glucuronide-28-O-beta-D-apiosyl-1,3-beta-D-xylosyl-1,4-alpha-L-rhamnosyl-1,2-beta-D-fucoside; Quillaic acid 3-O-beta-D-xylosyl-1,3-(beta-D-galactosyl-1,2)-beta-D-glucuronide 28-O-beta-D-apiosyl-1,3-beta-D-xylosyl-1,4-(beta-D-glucosyl-1,3)-alpha-L-rhamnosyl-1,2-(alpha-L-rhamnosyl-1,3)-4-O-acetyl-beta-D-fucoside

Related pathways
- Glycolysis / Gluconeogenesis; Citrate cycle (TCA cycle); Cysteine and methionine metabolism; Phenylalanine, tyrosine and tryptophan biosynthesis; Terpenoid backbone biosynthesis
